Nicotinate and nicotinamide metabolism - Mycobacterium tuberculosis CCDC5079
KEGG pathway mte00760
Organism: Mycobacterium tuberculosis CCDC5079 (Prokaryotes > Bacteria > Actinomycetota > Mycobacterium)
Derived from the reference map by orthology, which does not show that the pathway is active here.
Class: Metabolism > Metabolism of cofactors and vitamins

NAD biosynthesis, aspartate => quinolinate => NAD (module M00115, complete in this genome):
1. L-Aspartate => Iminoaspartate. L-Aspartate + Oxygen <=> Iminoaspartate + Hydrogen peroxide (R00481, EC 1.4.3.16). Catalysed by L-aspartate oxidase: CCDC5079_1472.
2. Iminoaspartate => Quinolinate. Quinolinate + 2 H2O + Orthophosphate <=> Iminoaspartate + Glycerone phosphate (R04292, EC 2.5.1.72). Catalysed by quinolinate synthase: CCDC5079_1471.
3. Quinolinate => Nicotinate D-ribonucleotide. Nicotinate D-ribonucleotide + Diphosphate + CO2 <=> Quinolinate + 5-Phospho-alpha-D-ribose 1-diphosphate (R03348, EC 2.4.2.19). Catalysed by nicotinate-nucleotide pyrophosphorylase (carboxylating): CCDC5079_1473.
4. Nicotinate D-ribonucleotide <=> Deamino-NAD+. ATP + Nicotinate D-ribonucleotide <=> Diphosphate + Deamino-NAD+ (R03005, EC 2.7.7.1, 2.7.7.18). Catalysed by nicotinate-nucleotide adenylyltransferase: CCDC5079_2239; HTH-type transcriptional regulator, transcriptional repressor of NAD biosynthesis genes: CCDC5079_0197.
5. Deamino-NAD+ => NAD+. ATP + Deamino-NAD+ + L-Glutamine + H2O <=> AMP + Diphosphate + NAD+ + L-Glutamate (R00257, EC 6.3.5.1). Catalysed by NAD+ synthase (glutamine-hydrolysing): CCDC5079_2252.

Further reactions:
Succinate semialdehyde => Succinate. Succinate semialdehyde + NAD+ + H2O <=> Succinate + NADH + H+ (R00713, EC 1.2.1.16). Catalysed by succinate-semialdehyde dehydrogenase / glutarate-semialdehyde dehydrogenase: CCDC5079_0219, CCDC5079_1606.
Succinate semialdehyde => Succinate. Succinate semialdehyde + NADP+ + H2O <=> Succinate + NADPH + H+ (R00714, EC 1.2.1.16, 1.2.1.79). Catalysed by succinate-semialdehyde dehydrogenase / glutarate-semialdehyde dehydrogenase: CCDC5079_0219, CCDC5079_1606.
Nicotinate D-ribonucleotide <=> Nicotinate. Nicotinate D-ribonucleotide + Diphosphate + ADP + Orthophosphate <=> Nicotinate + 5-Phospho-alpha-D-ribose 1-diphosphate + ATP + H2O + H+ (R01724, EC 6.3.4.21). Catalysed by nicotinate phosphoribosyltransferase: CCDC5079_1233, CCDC5079_0537.
Nicotinate D-ribonucleoside <=> Nicotinate. Nicotinate D-ribonucleoside + Orthophosphate <=> Nicotinate + alpha-D-Ribose 1-phosphate + H+ (R02295, EC 2.4.2.1). Catalysed by purine-nucleoside phosphorylase: CCDC5079_3055.
Deamino-NAD+ => Nicotinate D-ribonucleotide. Deamino-NAD+ + H2O <=> AMP + Nicotinate D-ribonucleotide (R03004, EC 3.6.1.22, 3.6.1.9). Catalysed by NAD+ diphosphatase: CCDC5079_2950; nucleoside triphosphate diphosphatase: CCDC5079_0944.
Nicotinamide => Nicotinate. Nicotinamide + H2O <=> Nicotinate + Ammonia (R01268, EC 3.5.1.19). Catalysed by nicotinamidase/pyrazinamidase: CCDC5079_1891.
NAD+ => Nicotinamide D-ribonucleotide. NAD+ + H2O <=> AMP + Nicotinamide D-ribonucleotide (R00103, EC 3.6.1.22, 3.6.1.9). Catalysed by NAD+ diphosphatase: CCDC5079_2950; nucleoside triphosphate diphosphatase: CCDC5079_0944.
Nicotinamide D-ribonucleotide <=> NAD+. ATP + Nicotinamide D-ribonucleotide <=> Diphosphate + NAD+ (R00137, EC 2.7.7.1, 2.7.7.18). Catalysed by nicotinate-nucleotide adenylyltransferase: CCDC5079_2239; HTH-type transcriptional regulator, transcriptional repressor of NAD biosynthesis genes: CCDC5079_0197.
NAD+ => NADP+. ATP + NAD+ <=> ADP + NADP+ (R00104, EC 2.7.1.23). Catalysed by NAD+ kinase: CCDC5079_1570.
NAD+ <=> NADP+. NADPH + NAD+ <=> NADP+ + NADH (R00112, EC 1.6.1.1). Catalysed by NAD(P) transhydrogenase: CCDC5079_2491.
NAD+ => Nicotinamide. NAD+ + Histone N6-acetyl-L-lysine + H2O <=> Nicotinamide + Histone-L-lysine + O-Acetyl-ADP-ribose + H+ (R10633, EC 2.3.1.286). Catalysed by NAD-dependent protein deacetylase/lipoamidase: CCDC5079_1063.
NAD+ => Nicotinamide. NAD+ + Protein N6-acetyl-L-lysine + H2O <=> Nicotinamide + Protein lysine + O-Acetyl-ADP-ribose + H+ (R10634, EC 2.3.1.286). Catalysed by NAD-dependent protein deacetylase/lipoamidase: CCDC5079_1063.
NAD+ <=> NADP+. NADPH + NAD+ + H+ <=> NADP+ + NADH + H+ (R13176, EC 7.1.1.1). Catalysed by proton-translocating NAD(P)+ transhydrogenase subunit alpha: CCDC5079_0141, CCDC5079_0142; proton-translocating NAD(P)+ transhydrogenase subunit beta: CCDC5079_0143.
Nicotinamide-beta-riboside <=> Nicotinamide. Nicotinamide-beta-riboside + Orthophosphate <=> Nicotinamide + alpha-D-Ribose 1-phosphate (R02294, EC 2.4.2.1). Catalysed by purine-nucleoside phosphorylase: CCDC5079_3055.
Nicotinamide-beta-riboside => Nicotinamide D-ribonucleotide. ATP + Nicotinamide-beta-riboside <=> ADP + Nicotinamide D-ribonucleotide (R02324, EC 2.7.1.22). Catalysed by HTH-type transcriptional regulator, transcriptional repressor of NAD biosynthesis genes: CCDC5079_0197.

Modules complete in this genome:
NAD biosynthesis, aspartate => quinolinate => NAD (M00115)
